One subsystem of KBase model GCF_000217675.1, a genome-scale metabolic model of Vibrio anguillarum 775: 8 reactions and 19 genes.
The model file names no subsystems; reactions are grouped by the subsystem or pathway that their identifiers have in BiGG, VMH, KEGG or MetaCyc, so a group may be only a fragment of its pathway.

reaction | equation | compartment | EC | gene rule | PMID
Cadmium-translocating P-type ATPase | H2O [cytosol] + ATP [cytosol] + Cd2+ [cytosol] -> ADP [cytosol] + Phosphate [cytosol] + H+ [cytosol] + Cd2+ [extracellular space] | several | 3.6.3.3, 3.6.3.46, 3.A.3.-.- | VAA_RS04715 and VAA_RS10080 | -
iron (II) transport via ABC system | H2O [cytosol] + ATP [cytosol] + Fe2+ [extracellular space] -> ADP [cytosol] + Phosphate [cytosol] + H+ [cytosol] + Fe2+ [cytosol] | several | - | VAA_RS05400 | -
phosphate-transporting ATPase | H2O [cytosol] + ATP [cytosol] + Phosphate [extracellular space] <-> ADP [cytosol] + 2 Phosphate [cytosol] + H+ [cytosol] | several | 3.6.3.27, 3.A.1.7.-, 7.3.2.1 | VAA_RS15845 and VAA_RS11465 and VAA_RS15835 and VAA_RS11485 and VAA_RS15830 and VAA_RS11470 and VAA_RS11460 and VAA_RS15840 | -
zinc transport via ABC system | H2O [cytosol] + ATP [cytosol] + Zn2+ [extracellular space] -> ADP [cytosol] + Phosphate [cytosol] + Zn2+ [cytosol] + H+ [cytosol] | several | 3.A.1.15.-, 7.2.2.s | VAA_RS05375 and VAA_RS05385 and VAA_RS05380 | -
sulfate-transporting ATPase | H2O [cytosol] + ATP [cytosol] + Sulfate [extracellular space] -> ADP [cytosol] + Phosphate [cytosol] + Sulfate [cytosol] + H+ [cytosol] | several | 3.6.3.25 | VAA_RS10430 or (VAA_RS12575 and VAA_RS12560 and VAA_RS12565 and VAA_RS12570) | -
ATP phosphohydrolase (ferric-ion-transporting) | H2O [cytosol] + ATP [cytosol] + fe3 [extracellular space] -> ADP [cytosol] + Phosphate [cytosol] + H+ [cytosol] + fe3 [cytosol] | several | 3.6.3.30, 7.2.2.e | - | -
Mercury (Hg+2) ABC transporter | H2O [cytosol] + ATP [cytosol] + Hg2+ [cytosol] -> ADP [cytosol] + Phosphate [cytosol] + H+ [cytosol] + Hg2+ [extracellular space] | several | - | VAA_RS10080 and VAA_RS04715 | -
thiosulfate transport via ABC system | H2O [cytosol] + ATP [cytosol] + H2S2O3 [extracellular space] -> ADP [cytosol] + Phosphate [cytosol] + H+ [cytosol] + H2S2O3 [cytosol] | several | 3.6.3.25, 7.3.2.d | VAA_RS12575 or VAA_RS12560 | -

Subsystem: Inorganic Ion Transport and Metabolism